One subsystem of Escherichia coli str. K-12 substr. MG1655 (matthiaskoenig/cy3sbml), a genome-scale metabolic model of Escherichia coli str. K-12 substr. MG1655: 7 reactions and 10 genes.
The model file names no subsystems; reactions are grouped by the subsystem or pathway that their identifiers have in BiGG, VMH, KEGG or MetaCyc, so a group may be only a fragment of its pathway.

- NAD+ + 3-Phospho-D-glycerate → H+ + NADH + 3-Phosphohydroxypyruvate in the cytosol. phosphoglycerate dehydrogenase (EC 1.1.1.95), encoded by serA.
- L-Glutamate + 3-Phosphohydroxypyruvate → O-Phospho-L-serine + 2-Oxoglutarate in the cytosol. phosphoserine transaminase (EC 2.6.1.52), encoded by serC.
- H2O + O-Phospho-L-serine → L-Serine + Phosphate in the cytosol. phosphoserine phosphatase (L-serine) (EC 3.1.3.3), encoded by serB.
- L-Serine + 5,6,7,8-Tetrahydrofolate → 5,10-Methylenetetrahydrofolate + H2O + Glycine in the cytosol. glycine hydroxymethyltransferase, reversible (EC 2.1.2.1), encoded by glyA.
- L-Serine → Pyruvate + Ammonium in the cytosol. L-serine deaminase (EC 4.3.1.15, 4.3.1.17, 4.3.1.19), encoded by tnaA or sdaA or sdaB or (tdcG [b3111] and tdcG [b3112]).
- D-Serine → Pyruvate + Ammonium in the cytosol. D-serine deaminase (EC 4.3.1.18), encoded by dsdA.
- L-Threonine + NAD+ → H+ + NADH + L-2-Amino-3-oxobutanoate in the cytosol. L-threonine dehydrogenase (EC 1.1.1.103), encoded by tdh.

Subsystem: Glycine and Serine Metabolism